A KEGG organism pathway
Organism: Pectobacterium araliae (Prokaryotes > Bacteria > Enterobacteria > Pectobacterium)
Derived from the reference map by orthology, which does not show that the pathway is active here.
Only part of this genome's gene assignments is listed here. (part 4 of 7)

Reaction sequence 43:
1) Pyruvate + Thiamin diphosphate => 2-(alpha-Hydroxyethyl)thiamine diphosphate. Pyruvate + Thiamin diphosphate <=> 2-(alpha-Hydroxyethyl)thiamine diphosphate + CO2 (R00014, EC 1.2.4.1, 2.2.1.6). Catalysed by pyruvate dehydrogenase E1 component: aceE (PEC302110_33230); acetolactate synthase I/II/III large subunit: ilvB, alsS; acetolactate synthase I/III small subunit: ilvN_1, ilvN_2; acetolactate synthase II small subunit: ilvM.
2) 2-(alpha-Hydroxyethyl)thiamine diphosphate + Enzyme N6-(lipoyl)lysine <=> [Dihydrolipoyllysine-residue acetyltransferase] S-acetyldihydrolipoyllysine + Thiamin diphosphate (R03270, EC 1.2.4.1). Catalysed by pyruvate dehydrogenase E1 component: aceE.
3) [Dihydrolipoyllysine-residue acetyltransferase] S-acetyldihydrolipoyllysine => Acetyl-CoA + Enzyme N6-(dihydrolipoyl)lysine. Acetyl-CoA + Enzyme N6-(dihydrolipoyl)lysine <=> CoA + [Dihydrolipoyllysine-residue acetyltransferase] S-acetyldihydrolipoyllysine (R02569, EC 2.3.1.12). Catalysed by pyruvate dehydrogenase E2 component (dihydrolipoyllysine-residue acetyltransferase): aceF (PEC302110_33220).
* Alternative to steps 1-3: Pyruvate <=> Acetyl-CoA. Pyruvate + CoA + NAD+ <=> Acetyl-CoA + CO2 + NADH + H+ (R00209, EC 1.2.1.104). Catalysed by pyruvate dehydrogenase E1 component: aceE; dihydrolipoyl dehydrogenase: lpdA; pyruvate dehydrogenase E2 component (dihydrolipoyllysine-residue acetyltransferase): aceF. Alternatively: 2 Reduced ferredoxin + Acetyl-CoA + CO2 + 2 H+ <=> 2 Oxidized ferredoxin + Pyruvate + CoA (R01196, EC 1.2.7.1). Catalysed by pyruvate-ferredoxin/flavodoxin oxidoreductase: nifJ (PEC302110_07410). Alternatively: Pyruvate + CoA + Oxidized flavodoxin <=> Acetyl-CoA + CO2 + Reduced flavodoxin (R10866, EC 1.2.8.1). Catalysed by pyruvate-ferredoxin/flavodoxin oxidoreductase: nifJ.
4) Enzyme N6-(dihydrolipoyl)lysine <=> Enzyme N6-(lipoyl)lysine. Reaction R07618 (lpdA), as in step 6 of reaction sequence 3.

Reaction sequence 44:
1) D-Glucose 1-phosphate <=> dTDP-glucose. dTTP + D-Glucose 1-phosphate <=> Diphosphate + dTDP-glucose (R02328, EC 2.7.7.24). Catalysed by glucose-1-phosphate thymidylyltransferase: rfbA (PEC302110_12740).
2) dTDP-glucose <=> dTDP-4-oxo-6-deoxy-D-glucose. dTDP-glucose <=> dTDP-4-oxo-6-deoxy-D-glucose + H2O (R06513, EC 4.2.1.46). Catalysed by dTDP-glucose 4,6-dehydratase: rffG_1 (PEC302110_01580), rffG_2 (PEC302110_12730).
3) dTDP-4-oxo-6-deoxy-D-glucose <=> dTDP-4-dehydro-beta-L-rhamnose (R06514, EC 5.1.3.13). Catalysed by dTDP-4-dehydrorhamnose 3,5-epimerase: rfbC (PEC302110_12750).
4) dTDP-4-dehydro-beta-L-rhamnose <=> dTDP-L-rhamnose. dTDP-L-rhamnose + NADP+ <=> dTDP-4-dehydro-beta-L-rhamnose + NADPH + H+ (R02777, EC 1.1.1.133). Catalysed by dTDP-4-dehydrorhamnose reductase: rfbD (PEC302110_12760).

Reaction sequence 45 (genes listed for only part of it):
1) D-Glucose 1-phosphate <=> UDP-glucose. UTP + D-Glucose 1-phosphate <=> Diphosphate + UDP-glucose (R00289, EC 2.7.7.9). Catalysed by UTP--glucose-1-phosphate uridylyltransferase: galU_1 (PEC302110_12840), galU_2 (PEC302110_19710).
2) UDP-glucose <=> Amylose. Reaction R00292.
3) From the substrate of step 1: D-Glucose 1-phosphate <=> ADP-glucose. ATP + D-Glucose 1-phosphate <=> Diphosphate + ADP-glucose (R00948, EC 2.7.7.27). Catalysed by glucose-1-phosphate adenylyltransferase: glgC (PEC302110_02240).
4) ADP-glucose <=> Amylose. ADP-glucose + Amylose <=> ADP + Amylose (R02421, EC 2.4.1.21). Catalysed by starch synthase: glgA (PEC302110_02250).
5) Amylose <=> Starch (R02110, EC 2.4.1.18). Catalysed by 1,4-alpha-glucan branching enzyme: glgB (PEC302110_02220).

Reaction sequence 46:
1) Octanoyl-[acp] <=> [Lipoyl-carrier protein E2]-N6-octanoyl-L-lysine. Octanoyl-[acp] + Lipoyl-carrier protein E2 <=> [Lipoyl-carrier protein E2]-N6-octanoyl-L-lysine + Acyl-carrier protein (R12427, EC 2.3.1.181). Catalysed by lipoyl(octanoyl) transferase: lipB (PEC302110_11630).
2) [Lipoyl-carrier protein E2]-N6-octanoyl-L-lysine <=> Enzyme N6-(dihydrolipoyl)lysine. [Lipoyl-carrier protein E2]-N6-octanoyl-L-lysine + [Fe-S] cluster scaffold protein carrying a [4Fe-4S]2+ cluster + 2 S-Adenosyl-L-methionine + 2 Reduced [2Fe-2S] ferredoxin + 8 H+ <=> Enzyme N6-(dihydrolipoyl)lysine + [Fe-S] cluster scaffold protein + 2 Hydrogen sulfide + 4 Fe2+ + 2 L-Methionine + 2 5'-Deoxyadenosine + 2 Oxidized [2Fe-2S] ferredoxin (R12423, EC 2.8.1.8). Catalysed by lipoyl synthase: lipA (PEC302110_11620).
3) From the substrate of step 1: Octanoyl-[acp] <=> [Glycine cleavage system H]-N6-octanoyl-L-lysine. Octanoyl-[acp] + Glycine cleavage system H <=> [Glycine cleavage system H]-N6-octanoyl-L-lysine + Acyl-carrier protein (R12428, EC 2.3.1.181). Catalysed by lipoyl(octanoyl) transferase: lipB.
4) [Glycine cleavage system H]-N6-octanoyl-L-lysine <=> Dihydrolipoylprotein. [Glycine cleavage system H]-N6-octanoyl-L-lysine + [Fe-S] cluster scaffold protein carrying a [4Fe-4S]2+ cluster + 2 S-Adenosyl-L-methionine + 2 Reduced [2Fe-2S] ferredoxin + 8 H+ <=> Dihydrolipoylprotein + [Fe-S] cluster scaffold protein + 2 Hydrogen sulfide + 4 Fe2+ + 2 L-Methionine + 2 5'-Deoxyadenosine + 2 Oxidized [2Fe-2S] ferredoxin (R12424, EC 2.8.1.8). Catalysed by lipoyl synthase: lipA.

Reaction sequence 47:
1) 5-(2-Hydroxyethyl)-4-methylthiazole <=> 4-Methyl-5-(2-phosphooxyethyl)thiazole. ATP + 5-(2-Hydroxyethyl)-4-methylthiazole <=> ADP + 4-Methyl-5-(2-phosphooxyethyl)thiazole (R04448, EC 2.7.1.50). Catalysed by hydroxyethylthiazole kinase: thiM (PEC302110_27870).
2) New starting compound: 4-Amino-5-hydroxymethyl-2-methylpyrimidine <=> 4-Amino-2-methyl-5-(phosphooxymethyl)pyrimidine. ATP + 4-Amino-5-hydroxymethyl-2-methylpyrimidine <=> ADP + 4-Amino-2-methyl-5-(phosphooxymethyl)pyrimidine (R03471, EC 2.7.1.49). Catalysed by hydroxymethylpyrimidine/phosphomethylpyrimidine kinase: thiD.
3) 4-Amino-2-methyl-5-(phosphooxymethyl)pyrimidine <=> 4-Amino-5-hydroxymethyl-2-methylpyrimidine diphosphate. Reaction R04509 (thiD), as in step 7 of reaction sequence 26.
4) 4-Amino-5-hydroxymethyl-2-methylpyrimidine diphosphate + 4-Methyl-5-(2-phosphooxyethyl)thiazole <=> Thiamin monophosphate. 4-Amino-5-hydroxymethyl-2-methylpyrimidine diphosphate + 4-Methyl-5-(2-phosphooxyethyl)thiazole <=> Diphosphate + Thiamin monophosphate (R03223, EC 2.5.1.3). Catalysed by thiamine-phosphate pyrophosphorylase: thiE.

Reaction sequence 48:
1) Chorismate <=> Prephenate (R01715, EC 5.4.99.5). Catalysed by chorismate mutase / prephenate dehydratase: pheA (PEC302110_29460); chorismate mutase / prephenate dehydrogenase: tyrA (PEC302110_29470).
2) Prephenate <=> Phenylpyruvate. Prephenate <=> Phenylpyruvate + H2O + CO2 (R01373, EC 4.2.1.51). Catalysed by chorismate mutase / prephenate dehydratase: pheA.
3) Phenylpyruvate <=> L-Phenylalanine. L-Phenylalanine + 2-Oxoglutarate <=> Phenylpyruvate + L-Glutamate (R00694, EC 2.6.1.1, 2.6.1.57). Catalysed by aspartate aminotransferase: PEC302110_17830; aromatic-amino-acid transaminase: tyrB (PEC302110_32530).

Reaction sequence 49:
1) Chorismate <=> Prephenate. Reaction R01715 (pheA, tyrA), as in step 1 of reaction sequence 48.
2) Prephenate <=> 3-(4-Hydroxyphenyl)pyruvate. Prephenate + NAD+ <=> 3-(4-Hydroxyphenyl)pyruvate + CO2 + NADH + H+ (R01728, EC 1.3.1.12). Catalysed by chorismate mutase / prephenate dehydrogenase: tyrA.
3) 3-(4-Hydroxyphenyl)pyruvate <=> L-Tyrosine. L-Tyrosine + 2-Oxoglutarate <=> 3-(4-Hydroxyphenyl)pyruvate + L-Glutamate (R00734, EC 2.6.1.1, 2.6.1.57). Catalysed by aspartate aminotransferase: PEC302110_17830; aromatic-amino-acid transaminase: tyrB.

Reaction sequence 50 (genes listed for only part of it):
1) IMP <=> N6-(1,2-Dicarboxyethyl)-AMP. Reaction R01135.
2) N6-(1,2-Dicarboxyethyl)-AMP <=> AMP. N6-(1,2-Dicarboxyethyl)-AMP <=> Fumarate + AMP (R01083, EC 4.3.2.2). Catalysed by adenylosuccinate lyase: purB_2.
3) AMP <=> ADP. ATP + AMP <=> 2 ADP (R00127, EC 2.7.4.3). Catalysed by adenylate kinase: adk (PEC302110_10630).
4) ADP <=> ATP. ATP + NDP <=> ADP + Nucleoside triphosphate (R00331, EC 2.7.4.6). Catalysed by nucleoside-diphosphate kinase: ndk.

Reaction sequence 51 (genes listed for only part of it):
1) L-Valine <=> 3-Methyl-2-oxobutanoic acid. Reaction R01214.
2) 3-Methyl-2-oxobutanoic acid <=> 2-Dehydropantoate. 5,10-Methylenetetrahydrofolate + 3-Methyl-2-oxobutanoic acid + H2O <=> Tetrahydrofolate + 2-Dehydropantoate (R01226, EC 2.1.2.11). Catalysed by 3-methyl-2-oxobutanoate hydroxymethyltransferase: panB (PEC302110_29120).
3) 2-Dehydropantoate <=> (R)-Pantoate. Reaction R02472.
4) New starting compound: L-Aspartate <=> beta-Alanine. L-Aspartate <=> beta-Alanine + CO2 (R00489, EC 4.1.1.11). Catalysed by aspartate 1-decarboxylase: panD (PEC302110_29140).
5) (R)-Pantoate + beta-Alanine <=> Pantothenate. ATP + (R)-Pantoate + beta-Alanine <=> AMP + Diphosphate + Pantothenate (R02473, EC 6.3.2.1). Catalysed by pantoate--beta-alanine ligase: panC (PEC302110_29130).

Reaction sequence 52:
1) L-Glutamate <=> L-Glutamyl 5-phosphate. ATP + L-Glutamate <=> ADP + L-Glutamyl 5-phosphate (R00239, EC 2.7.2.11). Catalysed by glutamate 5-kinase: proB (PEC302110_30420).
2) L-Glutamyl 5-phosphate <=> L-Glutamate 5-semialdehyde. L-Glutamate 5-semialdehyde + Orthophosphate + NADP+ <=> L-Glutamyl 5-phosphate + NADPH + H+ (R03313, EC 1.2.1.41). Catalysed by glutamate-5-semialdehyde dehydrogenase: proA (PEC302110_30410).
3) L-Glutamate 5-semialdehyde <=> (S)-1-Pyrroline-5-carboxylate. L-Glutamate 5-semialdehyde <=> (S)-1-Pyrroline-5-carboxylate + H2O (R03314). Non-enzymatic.
4) (S)-1-Pyrroline-5-carboxylate <=> L-Proline. L-Proline + NADP+ <=> (S)-1-Pyrroline-5-carboxylate + NADPH + H+ (R01251, EC 1.5.1.2). Catalysed by pyrroline-5-carboxylate reductase: proC (PEC302110_32160).

Reaction sequence 53 (genes listed for only part of it):
1) Sulfate <=> Adenylyl sulfate. ATP + Sulfate <=> Diphosphate + Adenylyl sulfate (R00529, EC 2.7.7.4). Catalysed by sulfate adenylyltransferase subunit 1: cysN (PEC302110_31210); sulfate adenylyltransferase subunit 2: cysD (PEC302110_31220).
2) Adenylyl sulfate <=> 3'-Phosphoadenylyl sulfate. ATP + Adenylyl sulfate <=> ADP + 3'-Phosphoadenylyl sulfate (R00509, EC 2.7.1.25). Catalysed by adenylylsulfate kinase: cysC (PEC302110_31200).
3) 3'-Phosphoadenylyl sulfate <=> Sulfite. Reaction R02021.
4) Sulfite <=> Hydrogen sulfide. Hydrogen sulfide + 3 NADP+ + 3 H2O <=> Sulfite + 3 NADPH + 3 H+ (R00858, EC 1.8.1.2). Catalysed by sulfite reductase (NADPH) flavoprotein alpha-component: cysJ (PEC302110_31260); sulfite reductase (NADPH) hemoprotein beta-component: cysI (PEC302110_31250).

Reaction sequence 54:
1) Choline <=> Betaine aldehyde. Choline + Acceptor <=> Betaine aldehyde + Reduced acceptor (R01025, EC 1.1.99.1). Catalysed by choline dehydrogenase: betA (PEC302110_14740).
2) Betaine aldehyde <=> Betaine. Betaine aldehyde + NAD+ + H2O <=> Betaine + NADH + 2 H+ (R02565, EC 1.2.1.8). Catalysed by betaine-aldehyde dehydrogenase: betB (PEC302110_14730). Alternatively: Betaine aldehyde + NADP+ + H2O <=> Betaine + NADPH + 2 H+ (R02566, EC 1.2.1.8). Catalysed by betaine-aldehyde dehydrogenase: betB.

Reaction sequence 55:
1) Carbamoyl phosphate + L-Ornithine <=> L-Citrulline. Carbamoyl phosphate + L-Ornithine <=> Orthophosphate + L-Citrulline (R01398, EC 2.1.3.3). Catalysed by ornithine carbamoyltransferase: argF (PEC302110_36010).
2) L-Citrulline + L-Aspartate <=> N-(L-Arginino)succinate. ATP + L-Citrulline + L-Aspartate <=> AMP + Diphosphate + N-(L-Arginino)succinate (R01954, EC 6.3.4.5). Catalysed by argininosuccinate synthase: argG (PEC302110_39650).
3) N-(L-Arginino)succinate <=> L-Arginine + Fumarate. N-(L-Arginino)succinate <=> Fumarate + L-Arginine (R01086, EC 4.3.2.1). Catalysed by argininosuccinate lyase: argH (PEC302110_37940).

Reaction sequence 56 (genes listed for only part of it):
1) Dimethylallyl diphosphate + Isopentenyl diphosphate <=> Geranyl diphosphate. Dimethylallyl diphosphate + Isopentenyl diphosphate <=> Diphosphate + Geranyl diphosphate (R01658, EC 2.5.1.1). Catalysed by farnesyl diphosphate synthase: ispA (PEC302110_10110).
2) Geranyl diphosphate + Isopentenyl diphosphate <=> trans,trans-Farnesyl diphosphate. Geranyl diphosphate + Isopentenyl diphosphate <=> Diphosphate + trans,trans-Farnesyl diphosphate (R02003, EC 2.5.1.10). Catalysed by farnesyl diphosphate synthase: ispA.
3) trans,trans-Farnesyl diphosphate + Isopentenyl diphosphate <=> Geranylgeranyl diphosphate. Reaction R02061.

Reaction sequence 57:
1) L-Glutamate <=> gamma-L-Glutamyl-L-cysteine. ATP + L-Glutamate + L-Cysteine <=> ADP + Orthophosphate + gamma-L-Glutamyl-L-cysteine (R00894, EC 6.3.2.2). Catalysed by glutamate---cysteine ligase: gshA (PEC302110_29590).
2) gamma-L-Glutamyl-L-cysteine <=> Glutathione. ATP + gamma-L-Glutamyl-L-cysteine + Glycine <=> ADP + Orthophosphate + Glutathione (R00497, EC 6.3.2.3). Catalysed by glutathione synthase: gshB (PEC302110_05000).

Reaction sequence 58:
1) Acetyl-CoA <=> Acetyl phosphate. Acetyl-CoA + Orthophosphate <=> CoA + Acetyl phosphate (R00230, EC 2.3.1.8). Catalysed by phosphate acetyltransferase: pta (PEC302110_26240).
2) Acetyl phosphate <=> Acetate. ATP + Acetate <=> ADP + Acetyl phosphate (R00315, EC 2.7.2.1). Catalysed by acetate kinase: ackA (PEC302110_26230).

Reaction sequence 59 (genes listed for only part of it):
1) Phosphatidate <=> CDP-diacylglycerol. Reaction R01799.
2) CDP-diacylglycerol <=> Phosphatidylserine. CDP-diacylglycerol + L-Serine <=> CMP + Phosphatidylserine (R01800, EC 2.7.8.8). Catalysed by CDP-diacylglycerol---serine O-phosphatidyltransferase: pssA (PEC302110_31030).
3) Phosphatidylserine <=> Phosphatidylethanolamine. Phosphatidylserine <=> Phosphatidylethanolamine + CO2 (R02055, EC 4.1.1.65). Catalysed by phosphatidylserine decarboxylase: asd_2 (PEC302110_04170).

Reaction sequence 60:
1) Starch <=> D-Glucose 1-phosphate. Starch + Orthophosphate <=> Amylose + D-Glucose 1-phosphate (R02111, EC 2.4.1.1). Catalysed by glycogen phosphorylase: glgP (PEC302110_02260), malP (PEC302110_02410); 4-alpha-glucanotransferase: malQ (PEC302110_02420); glycogen debranching enzyme: glgX (PEC302110_02230).
2) D-Glucose 1-phosphate <=> D-Glucose 6-phosphate (R08639, EC 5.4.2.2). Catalysed by phosphoglucomutase: pgm (PEC302110_11990).

Reaction sequence 61:
1) L-Proline <=> (S)-1-Pyrroline-5-carboxylate. L-Proline + Quinone <=> (S)-1-Pyrroline-5-carboxylate + Hydroquinone (R01253, EC 1.5.5.2). Catalysed by RHH-type transcriptional regulator, proline utilization regulon repressor / proline dehydrogenase / delta 1-pyrroline-5-carboxylate dehydrogenase: putA (PEC302110_01470).
2) (S)-1-Pyrroline-5-carboxylate <=> L-Glutamate 5-semialdehyde. L-Glutamate 5-semialdehyde <=> (S)-1-Pyrroline-5-carboxylate + H2O (R03314). Non-enzymatic.
3) L-Glutamate 5-semialdehyde <=> L-Glutamate. L-Glutamate 5-semialdehyde + NADP+ + H2O <=> L-Glutamate + NADPH + H+ (R13148, EC 1.2.1.88). Catalysed by RHH-type transcriptional regulator, proline utilization regulon repressor / proline dehydrogenase / delta 1-pyrroline-5-carboxylate dehydrogenase: putA.

Reaction sequence 62 (genes listed for only part of it):
1) Acetyl-CoA <=> Pyruvate. Reaction R01196 (nifJ), as in the alternative to steps 1-3 of reaction sequence 43. Alternatively: Reaction R10866 (nifJ), as in the alternative to steps 1-3 of reaction sequence 43.
2) Pyruvate <=> Phosphoenolpyruvate. ATP + Pyruvate + H2O <=> AMP + Phosphoenolpyruvate + Orthophosphate (R00199, EC 2.7.9.2). Catalysed by pyruvate, water dikinase: ppsA (PEC302110_23630).
3) Phosphoenolpyruvate <=> Oxaloacetate. Orthophosphate + Oxaloacetate <=> H2O + Phosphoenolpyruvate + CO2 (R00345, EC 4.1.1.31). Catalysed by phosphoenolpyruvate carboxylase: ppc (PEC302110_01210).
4) Oxaloacetate <=> (S)-Malate. Reaction R00342 (mdh), as in step 10 of reaction sequence 3.
5) (S)-Malate <=> Fumarate. Reaction R01082 (fumA, fumC), as in step 9 of reaction sequence 3.
6) Fumarate <=> Succinate. Reaction R02164 (sdhA, sdhC, sdhD, frdA, PEC302110_04130, frdC, frdD), as in step 8 of reaction sequence 3.
7) Succinate <=> Succinyl-CoA. Reaction R00405 (sucD, sucC), as in step 7 of reaction sequence 3.
8) Succinyl-CoA <=> 2-Oxoglutarate. Reaction R01197.
9) 2-Oxoglutarate <=> Isocitrate. Reaction R00267 (icd), as in step 3 of reaction sequence 3.
10) Isocitrate <=> cis-Aconitate. Reaction R01900 (acnB, acnA), as in step 2 of reaction sequence 3.
11) cis-Aconitate <=> Citrate. Reaction R01325 (acnB, acnA), as in step 2 of reaction sequence 3.
12) Citrate <=> (3S)-Citryl-CoA. Reaction R01322.
13) (3S)-Citryl-CoA <=> Oxaloacetate + Acetyl-CoA. Reaction R00354.

Reaction sequence 63 (genes listed for only part of it):
1) L-Methionine <=> S-Adenosyl-L-methionine. Orthophosphate + Diphosphate + S-Adenosyl-L-methionine <=> ATP + L-Methionine + H2O (R00177, EC 2.5.1.6). Catalysed by S-adenosylmethionine synthetase: metK (PEC302110_05040).
2) S-Adenosyl-L-methionine <=> S-Adenosylmethioninamine. Reaction R00178.
3) S-Adenosylmethioninamine <=> 5'-Methylthioadenosine. Reaction R01920.
4) 5'-Methylthioadenosine <=> 5-Methylthio-D-ribose. 5'-Methylthioadenosine + H2O <=> Adenine + 5-Methylthio-D-ribose (R01401, EC 3.2.2.9). Catalysed by adenosylhomocysteine nucleosidase: mtnN (PEC302110_28940).
5) 5-Methylthio-D-ribose <=> S-Methyl-5-thio-D-ribose 1-phosphate. ATP + 5-Methylthio-D-ribose <=> ADP + S-Methyl-5-thio-D-ribose 1-phosphate (R04143, EC 2.7.1.100). Catalysed by 5-methylthioribose kinase: mtnK (PEC302110_30550).
* Alternative to steps 4-5: 5'-Methylthioadenosine <=> S-Methyl-5-thio-D-ribose 1-phosphate. 5'-Methylthioadenosine + Orthophosphate <=> Adenine + S-Methyl-5-thio-D-ribose 1-phosphate (R01402, EC 2.4.2.28). Catalysed by purine-nucleoside/S-methyl-5'-thioadenosine phosphorylase / adenosine deaminase: yfiH (PEC302110_29420).
6) S-Methyl-5-thio-D-ribose 1-phosphate <=> S-Methyl-5-thio-D-ribulose 1-phosphate (R04420, EC 5.3.1.23). Catalysed by methylthioribose-1-phosphate isomerase: mtnA (PEC302110_30560).
7) S-Methyl-5-thio-D-ribulose 1-phosphate <=> 2,3-Diketo-5-methylthiopentyl-1-phosphate. Reaction R07392.
8) 2,3-Diketo-5-methylthiopentyl-1-phosphate <=> 2-Hydroxy-3-keto-5-methylthiopentenyl-1-phosphate. Reaction R07393.
9) 2-Hydroxy-3-keto-5-methylthiopentenyl-1-phosphate <=> 1,2-Dihydroxy-5-(methylthio)pent-1-en-3-one. Reaction R07394.
* Alternative to steps 8-9: 2,3-Diketo-5-methylthiopentyl-1-phosphate <=> 1,2-Dihydroxy-5-(methylthio)pent-1-en-3-one. 2,3-Diketo-5-methylthiopentyl-1-phosphate + H2O <=> 1,2-Dihydroxy-5-(methylthio)pent-1-en-3-one + Orthophosphate (R07395, EC 3.1.3.77). Catalysed by enolase-phosphatase E1: mtnC (PEC302110_30640).
10) 1,2-Dihydroxy-5-(methylthio)pent-1-en-3-one <=> 4-Methylthio-2-oxobutanoic acid. Reaction R07364.
11) 4-Methylthio-2-oxobutanoic acid <=> L-Methionine. 4-Methylthio-2-oxobutanoic acid + L-Glutamate <=> L-Methionine + 2-Oxoglutarate (R07396, EC 2.6.1.57). Catalysed by aromatic-amino-acid transaminase: tyrB.

Reaction sequence 64 (genes listed for only part of it):
1) Oxaloacetate + Propanoyl-CoA <=> 2-Methylcitrate. Reaction R00931.
2) 2-Methylcitrate <=> 2-Methyl-trans-aconitate. Reaction R11263.
3) 2-Methyl-trans-aconitate <=> (Z)-But-2-ene-1,2,3-tricarboxylate. Reaction R11264.
4) (Z)-But-2-ene-1,2,3-tricarboxylate <=> (2S,3R)-3-Hydroxybutane-1,2,3-tricarboxylate. (2S,3R)-3-Hydroxybutane-1,2,3-tricarboxylate <=> (Z)-But-2-ene-1,2,3-tricarboxylate + H2O (R04425, EC 4.2.1.99). Catalysed by aconitate hydratase 2 / 2-methylisocitrate dehydratase: acnB; aconitate hydratase A / 2-methylisocitrate dehydratase: acnA.
5) (2S,3R)-3-Hydroxybutane-1,2,3-tricarboxylate <=> Succinate. (2S,3R)-3-Hydroxybutane-1,2,3-tricarboxylate <=> Pyruvate + Succinate (R00409, EC 4.1.3.30). Catalysed by isocitrate/methylisocitrate lyase: aceA.
6) Succinate <=> Fumarate. Reaction R02164 (sdhA, sdhC, sdhD, frdA, PEC302110_04130, frdC, frdD), as in step 8 of reaction sequence 3.
7) Fumarate <=> (S)-Malate. Reaction R01082 (fumA, fumC), as in step 9 of reaction sequence 3.
8) (S)-Malate <=> Oxaloacetate. Reaction R00342 (mdh), as in step 10 of reaction sequence 3. Alternatively: Reaction R00361 (mqo), as in step 10 of reaction sequence 3.

Reaction sequence 65 (genes listed for only part of it):
1) GTP <=> (8S)-3',8-Cyclo-7,8-dihydroguanosine 5'-triphosphate. GTP + S-Adenosyl-L-methionine + Reduced acceptor <=> (8S)-3',8-Cyclo-7,8-dihydroguanosine 5'-triphosphate + 5'-Deoxyadenosine + L-Methionine + Acceptor (R09394, EC 4.1.99.22). Catalysed by GTP 3',8-cyclase: moaA (PEC302110_15490).
2) (8S)-3',8-Cyclo-7,8-dihydroguanosine 5'-triphosphate <=> Precursor Z. (8S)-3',8-Cyclo-7,8-dihydroguanosine 5'-triphosphate + H2O <=> Precursor Z + Diphosphate (R11372, EC 4.6.1.17). Catalysed by cyclic pyranopterin monophosphate synthase: moaC (PEC302110_15510).
3) Precursor Z <=> Molybdopterin. Precursor Z + 2 Thiocarboxy-[sulfur-carrier protein] <=> Molybdopterin + 2 Sulfur-carrier protein (R09395, EC 2.8.1.12). Catalysed by molybdopterin synthase catalytic subunit: moaE (PEC302110_15530).
4) Molybdopterin <=> Adenylated molybdopterin. ATP + Molybdopterin <=> Diphosphate + Adenylated molybdopterin (R09726, EC 2.7.7.75). Catalysed by molybdopterin adenylyltransferase: moaB (PEC302110_15500); molybdopterin adenylyltransferase: mog (PEC302110_05380).
5) Adenylated molybdopterin <=> Molybdoenzyme molybdenum cofactor. Reaction R09735.

Reaction sequence 66 (genes listed for only part of it):
1) AMP <=> IMP. Reaction R00181.
2) IMP <=> Inosine. IMP + H2O <=> Inosine + Orthophosphate (R01126, EC 3.1.3.5, 3.1.3.-). Catalysed by 5'-nucleotidase / UDP-sugar diphosphatase: ushA (PEC302110_10660); GMP/IMP 5'-nucleotidase: yrfG (PEC302110_02720).
3) From the substrate of step 1: AMP <=> Adenosine. AMP + H2O <=> Adenosine + Orthophosphate (R00183, EC 3.1.3.5). Catalysed by 5'-nucleotidase / UDP-sugar diphosphatase: ushA.
4) Adenosine <=> Inosine. Adenosine + H2O <=> Inosine + Ammonia (R01560, EC 3.5.4.4). Catalysed by adenosine deaminase: add (PEC302110_20290); purine-nucleoside/S-methyl-5'-thioadenosine phosphorylase / adenosine deaminase: yfiH.
5) Inosine <=> Hypoxanthine. Inosine + Orthophosphate <=> Hypoxanthine + alpha-D-Ribose 1-phosphate (R01863, EC 2.4.2.1). Catalysed by purine-nucleoside phosphorylase: deoD (PEC302110_06380); purine-nucleoside/S-methyl-5'-thioadenosine phosphorylase / adenosine deaminase: yfiH; purine/pyrimidine-nucleoside phosphorylase: ppnP (PEC302110_09770).
6) Hypoxanthine <=> Xanthine. Reaction R01768 or R01769.
7) Xanthine <=> Urate. Reaction R02103 or R02107.

Reaction sequence 67 (genes listed for only part of it):
1) D-Glucuronate <=> D-Fructuronate (R01482, EC 5.3.1.12). Catalysed by glucuronate isomerase: uxaC (PEC302110_34140).
2) D-Fructuronate <=> D-Mannonate. Reaction R02454.
3) D-Mannonate <=> 2-Dehydro-3-deoxy-D-gluconate. D-Mannonate <=> 2-Dehydro-3-deoxy-D-gluconate + H2O (R05606, EC 4.2.1.8). Catalysed by mannonate dehydratase: PEC302110_37990.
4) 2-Dehydro-3-deoxy-D-gluconate <=> 2-Dehydro-3-deoxy-6-phospho-D-gluconate. Reaction R01541.
5) 2-Dehydro-3-deoxy-6-phospho-D-gluconate <=> Pyruvate + D-Glyceraldehyde 3-phosphate. 2-Dehydro-3-deoxy-6-phospho-D-gluconate <=> D-Glyceraldehyde 3-phosphate + Pyruvate (R05605, EC 4.1.2.14). Catalysed by 2-dehydro-3-deoxyphosphogluconate aldolase / (4S)-4-hydroxy-2-oxoglutarate aldolase: kdgA (PEC302110_18330).

Reaction sequence 68 (genes listed for only part of it):
1) Pyruvate <=> (R)-2-Methylmalate. Reaction R07399.
2) (R)-2-Methylmalate <=> 2-Methylmaleate. (R)-2-Methylmalate <=> 2-Methylmaleate + H2O (R03896, EC 4.2.1.35). Catalysed by 3-isopropylmalate/(R)-2-methylmalate dehydratase large subunit: leuC; 3-isopropylmalate/(R)-2-methylmalate dehydratase small subunit: leuD.
3) 2-Methylmaleate <=> D-erythro-3-Methylmalate. 2-Methylmaleate + H2O <=> D-erythro-3-Methylmalate (R03898, EC 4.2.1.35). Catalysed by 3-isopropylmalate/(R)-2-methylmalate dehydratase large subunit: leuC; 3-isopropylmalate/(R)-2-methylmalate dehydratase small subunit: leuD.
4) D-erythro-3-Methylmalate <=> 2-Oxobutanoate. 2-Oxobutanoate + CO2 + NADH + H+ <=> D-erythro-3-Methylmalate + NAD+ (R00994, EC 1.1.1.85). Catalysed by 3-isopropylmalate dehydrogenase: leuB.

Reaction sequence 69 (genes listed for only part of it):
1) Acetyl-CoA <=> Malonyl-CoA. ATP + Acetyl-CoA + HCO3- <=> ADP + Orthophosphate + Malonyl-CoA (R00742, EC 6.4.1.2). Catalysed by acetyl-CoA carboxylase, biotin carboxylase subunit: accC (PEC302110_37240); acetyl-CoA carboxylase carboxyl transferase subunit alpha: accA (PEC302110_09370); acetyl-CoA carboxylase carboxyl transferase subunit beta: accD (PEC302110_26390); acetyl-CoA carboxylase biotin carboxyl carrier protein: accB (PEC302110_37230).
2) Malonyl-CoA <=> Malonyl-[acyl-carrier protein]. Malonyl-CoA + Acyl-carrier protein <=> CoA + Malonyl-[acyl-carrier protein] (R01626, EC 2.3.1.39). Catalysed by [acyl-carrier-protein] S-malonyltransferase: fabD (PEC302110_24080).
3) From the substrate of step 1: Acetyl-CoA <=> Acetyl-[acyl-carrier protein]. Reaction R01624.
4) Acetyl-[acyl-carrier protein] + Malonyl-[acyl-carrier protein] <=> Acetoacetyl-[acp]. Reaction R04355 (fabB, fabF), as in step 1 of reaction sequence 1.

Reaction sequence 70 (genes listed for only part of it):
1) L-Methionine <=> S-Adenosyl-L-methionine. Reaction R00177 (metK), as in step 1 of reaction sequence 63.
2) S-Adenosyl-L-methionine <=> S-Adenosyl-L-homocysteine. Reaction R10404.
3) S-Adenosyl-L-homocysteine <=> S-Ribosyl-L-homocysteine. S-Adenosyl-L-homocysteine + H2O <=> S-Ribosyl-L-homocysteine + Adenine (R00194, EC 3.2.2.9). Catalysed by adenosylhomocysteine nucleosidase: mtnN.
4) S-Ribosyl-L-homocysteine <=> L-Homocysteine. S-Ribosyl-L-homocysteine <=> (S)-4,5-Dihydroxypentane-2,3-dione + L-Homocysteine (R01291, EC 4.4.1.21). Catalysed by S-ribosylhomocysteine lyase: luxS (PEC302110_29580).
5) L-Homocysteine <=> L-Cystathionine. Reaction R10305.
6) L-Cystathionine <=> L-Cysteine. Reaction R01001.

Reaction sequence 71 (genes listed for only part of it):
1) 3-Phospho-D-glycerate <=> 3-Phosphonooxypyruvate. Reaction R01513.
2) 3-Phosphonooxypyruvate <=> O-Phospho-L-serine. O-Phospho-L-serine + 2-Oxoglutarate <=> 3-Phosphonooxypyruvate + L-Glutamate (R04173, EC 2.6.1.52). Catalysed by phosphoserine aminotransferase: serC.
3) O-Phospho-L-serine <=> L-Serine. O-Phospho-L-serine + H2O <=> L-Serine + Orthophosphate (R00582, EC 3.1.3.3). Catalysed by phosphoserine phosphatase: serB (PEC302110_34880).

Reaction sequence 72 (genes listed for only part of it):
1) GMP <=> Guanosine. GMP + H2O <=> Guanosine + Orthophosphate (R01227, EC 3.1.3.5, 3.1.3.-). Catalysed by 5'-nucleotidase / UDP-sugar diphosphatase: ushA; GMP/IMP 5'-nucleotidase: yrfG.
2) Guanosine <=> Guanine. Guanosine + Orthophosphate <=> Guanine + alpha-D-Ribose 1-phosphate (R02147, EC 2.4.2.1). Catalysed by purine-nucleoside phosphorylase: deoD; purine-nucleoside/S-methyl-5'-thioadenosine phosphorylase / adenosine deaminase: yfiH; purine/pyrimidine-nucleoside phosphorylase: ppnP.
3) Guanine <=> Xanthine. Reaction R01676.
4) Xanthine <=> Urate. Reaction R02103 or R02107.

Reaction sequence 73 (genes listed for only part of it):
1) Sedoheptulose 7-phosphate <=> D-glycero-alpha-D-manno-Heptose 7-phosphate (R09769, EC 5.3.1.28). Catalysed by D-sedoheptulose 7-phosphate isomerase: lpcA.
2) D-glycero-alpha-D-manno-Heptose 7-phosphate <=> D-glycero-alpha-D-manno-Heptose 1,7-bisphosphate. Reaction R09770.
3) D-glycero-alpha-D-manno-Heptose 1,7-bisphosphate <=> D-glycero-alpha-D-manno-Heptose 1-phosphate. D-glycero-alpha-D-manno-Heptose 1,7-bisphosphate + H2O <=> D-glycero-alpha-D-manno-Heptose 1-phosphate + Orthophosphate (R09771, EC 3.1.3.83). Catalysed by D-glycero-D-manno-heptose 1,7-bisphosphate phosphatase: gmhB.
4) D-glycero-alpha-D-manno-Heptose 1-phosphate <=> GDP-D-glycero-alpha-D-manno-heptose. Reaction R09772.

Further reactions:
* 3-Oxopropanoate <=> 3-Hydroxypropanoate. 3-Hydroxypropanoate + NADP+ <=> 3-Oxopropanoate + NADPH + H+ (R09289, EC 1.1.1.-). Catalysed by 3-hydroxy acid dehydrogenase / malonic semialdehyde reductase: ydfG (PEC302110_20440).
* 3-Hydroxypropionyl-CoA <=> Propenoyl-CoA. 3-Hydroxypropionyl-CoA <=> Propenoyl-CoA + H2O (R03045, EC 4.2.1.17). Catalysed by 3-hydroxyacyl-CoA dehydrogenase / enoyl-CoA hydratase / 3-hydroxybutyryl-CoA epimerase: fadJ; 3-hydroxyacyl-CoA dehydrogenase / enoyl-CoA hydratase / 3-hydroxybutyryl-CoA epimerase / enoyl-CoA isomerase: fadB.
* Acetaldehyde <=> Acetyl-CoA. Acetaldehyde + CoA + NAD+ <=> Acetyl-CoA + NADH + H+ (R00228, EC 1.2.1.10). Catalysed by acetaldehyde dehydrogenase / alcohol dehydrogenase: adhE (PEC302110_19740).
* 3-Oxo-OPC8-CoA <=> OPC6-CoA. OPC6-CoA + Acetyl-CoA <=> CoA + 3-Oxo-OPC8-CoA (R07891, EC 2.3.1.16). Catalysed by acetyl-CoA acyltransferase: fadI, fadA.
* 3-Oxo-OPC6-CoA <=> OPC4-CoA. OPC4-CoA + Acetyl-CoA <=> CoA + 3-Oxo-OPC6-CoA (R07895, EC 2.3.1.16). Catalysed by acetyl-CoA acyltransferase: fadI, fadA.
* 3-Oxo-OPC4-CoA <=> (+)-7-Isojasmonic acid CoA. (+)-7-Isojasmonic acid CoA + Acetyl-CoA <=> CoA + 3-Oxo-OPC4-CoA (R07899, EC 2.3.1.16). Catalysed by acetyl-CoA acyltransferase: fadI, fadA.
* 2-Oxoglutarate <=> L-Glutamate. L-Glutamate + NADP+ + H2O <=> 2-Oxoglutarate + Ammonia + NADPH + H+ (R00248, EC 1.4.1.13, 1.4.1.4). Catalysed by glutamate dehydrogenase (NADP+): gdhA (PEC302110_40200); glutamate synthase (NADPH) large chain: gltB (PEC302110_36700).
* Hydroxypyruvate <=> D-Glycerate. D-Glycerate + NAD+ <=> Hydroxypyruvate + NADH + H+ (R01388, EC 1.1.1.81). Catalysed by glyoxylate/hydroxypyruvate/2-ketogluconate reductase: ghrB (PEC302110_39900).

This pathway is Metabolic pathways - Pectobacterium araliae.
KEGG pathway parl01100
